One subsystem of iAZ900 (auz107/DS_Lab), a genome-scale metabolic model of Saccharomyces cerevisiae S288C: 10 reactions and 11 genes.

- 2 3 Cyclic AMP + H + H2O -> Adenosine 2 phosphate in the cytosol. ADP ribose 2 3 cyclic phosphodiesterase, encoded by CPD1 [YGR247W].
- 2 Deoxy D glucose 6 phosphate + H2O -> 2 Deoxy D glucose + Phosphate in the cytosol. 2 deoxyglucose 6 phosphatase (EC 3.1.3.68), encoded by DOG1 [YHR044C] or DOG2 [YHR043C].
- trans Aconitate + S Adenosyl L methionine -> E 3 carboxyl 2 pentenedioate 5 methyl ester + S Adenosyl L homocysteine in the cytosol. trans aconitate 3 methyltransferase (EC 2.1.1.145), encoded by TMT1 [YER175C].
- CO2 + H2O <-> H + Bicarbonate in the cytosol. HCO3 equilibration reaction (EC 4.2.1.1), no gene assigned.
- CO2 + H2O <-> H + Bicarbonate in the mitochondria. HCO3 equilibration reaction (EC 4.2.1.1), no gene assigned.
- CO2 + H2O <-> H + Bicarbonate in the nucleus. HCO3 equilibrium reaction nuclear (EC 4.2.1.1), no gene assigned.
- Hydrogen peroxide + Reduced thioredoxin -> 2 H2O + Oxidized thioredoxin in the cytosol. hydrogen peroxide reductase thioredoxin (EC 1.11.1.15, 1.11.1.16), encoded by (TRX1 [YLR043C] and TSA2 [YDR453C]) or (TRX2 [YGR209C] and TSA2 [YDR453C]).
- Hydrogen peroxide + Reduced thioredoxin <-> 2 H2O + Oxidized thioredoxin in the mitochondria. hydrogen peroxide reductase thioredoxin mitochondrial (EC 1.11.1.15, 1.11.1.16), encoded by PRX1 [YBL064C] and TRX3 [YCR083W].
- Hydrogen peroxide + Reduced thioredoxin -> 2 H2O + Oxidized thioredoxin in the nucleus. Thioredoxin nuclear irreversible (EC 1.11.1.15, 1.11.1.16), encoded by (DOT5 [YIL010W] and TRX1 [YLR043C]) or (DOT5 [YIL010W] and TRX2 [YGR209C]).
- Hydrogen peroxide + Reduced thioredoxin <-> 2 H2O + Oxidized thioredoxin in the peroxisome. hydrogen peroxide reductase thioredoxin peroxisomal (EC 1.11.1.15, 1.11.1.16), encoded by (AHP1 [YLR109W] and TRX1 [YLR043C]) or (AHP1 [YLR109W] and TRX2 [YGR209C]).

Subsystem: Other